Pathway: D-Amino acid metabolism - Photorhabdus laumondii subsp. laumondii DSPV002N
KEGG pathway plum00470
Organism: Photorhabdus laumondii subsp. laumondii DSPV002N (Prokaryotes > Bacteria > Enterobacteria > Photorhabdus)
Projected from a reference pathway through KEGG orthologs, so not all of it need apply to this organism.
Only part of this genome's gene assignments is listed here.
Class: Metabolism > Metabolism of other amino acids

## Hydroxyproline degradation, trans-4-hydroxy-L-proline => 2-oxoglutarate (module M00948, partly present)
1) Hydroxyproline <=> cis-4-Hydroxy-D-proline (R03296, EC 5.1.1.8). Catalysed by 4-hydroxyproline epimerase: A4R40_11240.
2) cis-4-Hydroxy-D-proline => 1-Pyrroline-4-hydroxy-2-carboxylate. cis-4-Hydroxy-D-proline + Acceptor <=> 1-Pyrroline-4-hydroxy-2-carboxylate + Reduced acceptor (R11428, EC 1.5.99.-). Catalysed by D-hydroxyproline dehydrogenase subunit beta: A4R40_11235.
3) 1-Pyrroline-4-hydroxy-2-carboxylate => 2,5-Dioxopentanoate. 1-Pyrroline-4-hydroxy-2-carboxylate + H2O <=> 2,5-Dioxopentanoate + Ammonia (R02280, EC 3.5.4.22). Catalysed by 1-pyrroline-4-hydroxy-2-carboxylate deaminase: A4R40_11250.
4) 2,5-Dioxopentanoate => 2-Oxoglutarate. 2,5-Dioxopentanoate + NADP+ + H2O <=> 2-Oxoglutarate + NADPH + H+ (R00264, EC 1.2.1.26). Catalysed by 2,5-dioxopentanoate dehydrogenase: A4R40_11255.

## Further reactions
* L-Alanine <=> D-Alanine (R00401, EC 5.1.1.1). Catalysed by alanine racemase: A4R40_12725, alr (A4R40_21590).
* D-Alanine => D-Alanyl-D-alanine. ATP + 2 D-Alanine <=> ADP + Orthophosphate + D-Alanyl-D-alanine (R01150, EC 6.3.2.4). Catalysed by D-alanine-D-alanine ligase: ddl (A4R40_18135).
* D-Alanine => O-D-Alanyl-poly(ribitol phosphate). ATP + D-Alanine + Poly(ribitol phosphate) <=> AMP + Diphosphate + O-D-Alanyl-poly(ribitol phosphate) (R02718, EC 6.1.1.13). Catalysed by D-alanine--poly(phosphoribitol) ligase subunit 1: A4R40_21720; D-alanine--poly(phosphoribitol) ligase subunit 2: A4R40_21705.
* D-Glutamine => D-Glutamate. D-Glutamine + H2O <=> D-Glutamate + Ammonia (R01579, EC 3.5.1.2). Catalysed by glutaminase: A4R40_05790.
* D-Glutamate => UDP-N-acetylmuramoyl-L-alanyl-D-glutamate. ATP + UDP-N-acetylmuramoyl-L-alanine + D-Glutamate <=> ADP + Orthophosphate + UDP-N-acetylmuramoyl-L-alanyl-D-glutamate (R02783, EC 6.3.2.9). Catalysed by UDP-N-acetylmuramoylalanine--D-glutamate ligase: murD (A4R40_18155).
* L-Glutamate <=> D-Glutamate (R00260, EC 5.1.1.3). Catalysed by glutamate racemase: A4R40_23565.
* D-Serine <=> Pyruvate. D-Serine <=> Pyruvate + Ammonia (R00221, EC 4.3.1.18). Catalysed by D-serine dehydratase: A4R40_09870.
* D-Phenylalanine => Phenylpyruvate. D-Phenylalanine + H2O + Quinone <=> Phenylpyruvate + Ammonia + Hydroquinone (R01374, EC 1.4.5.1). Catalysed by D-amino-acid dehydrogenase: A4R40_12730.
* LL-2,6-Diaminoheptanedioate <=> meso-2,6-Diaminoheptanedioate (R02735, EC 5.1.1.7). Catalysed by diaminopimelate epimerase: dapF (A4R40_22995).
* meso-2,6-Diaminoheptanedioate => L-Lysine. meso-2,6-Diaminoheptanedioate <=> L-Lysine + CO2 (R00451, EC 4.1.1.20). Catalysed by diaminopimelate decarboxylase: A4R40_03755, A4R40_05885.
